L-isoleucine biosynthesis III in an organism or community that the file does not name
Subsystem of output_pathwaytools_ec042 (PaulineGHG/aucomana), a genome-scale metabolic model of an organism or community that the file does not name. It holds 5 reactions and 13 genes.

reaction | equation | compartment | EC | gene rule | PMID
ACETOOHBUTSYN-RXN: 2-aceto-2-hydroxy-butyrate synthase | H+ + pyruvate + 2-oxobutanoate → (S)-2-aceto-2-hydroxybutanoate + CO2 | cytosol | - | (EC042_0079) or (EC042_4146) or (EC042_0080) or (EC042_4147) or (EC042_4026) or (EC042_4025) or (EC042_4756A) | -
ACETOOHBUTREDUCTOISOM-RXN: ketol-acid reductoisomerase | H+ + (S)-2-aceto-2-hydroxybutanoate + NADPH → (R)-2,3-dihydroxy-3-methylpentanoate + NADP+ | cytosol | - | EC042_4152 | -
DIHYDROXYMETVALDEHYDRAT-RXN: 2,3-Dihydroxy-3-methylvalerate dehydratase | (R)-2,3-dihydroxy-3-methylpentanoate → H2O + (3S)-3-methyl-2-oxopentanoate | cytosol | - | EC042_4149 | -
BRANCHED-CHAINAMINOTRANSFERILEU-RXN: branched-chain amino-acid aminotransferase | L-isoleucine + 2-oxoglutarate ⇌ L-glutamate + (3S)-3-methyl-2-oxopentanoate | cytosol | - | EC042_4148 | -
METHYLASPARTATE-MUTASE-RXN: methylaspartate mutase E chain | (2S, 3S)-3-methylaspartate ⇌ L-glutamate | cytosol | - | (EC042_0756) or (EC042_0755) or (EC042_0754) | -